AGORA2 Coprococcus nov ERR1203948: Purine catabolism
Organism: Coprococcus nov ERR1203948
10 reactions and 7 genes.

reaction | equation | compartment | EC | gene rule | PMID
5AIZCDC: 5aizc decarboxylase | 5-amino-1-(5-phospho-D-ribosyl)imidazole-4-carboxylate + H+ → 5-amino-1-(5-phospho-D-ribosyl)imidazole + CO2 | cytosol | 4.1.1.21 | (ERR1203948.contigs.RAST.CDS.877 and unknown gene) or ERR1203948.contigs.RAST.CDS.877 | -
ADA: Adenosine Deaminase | Adenosine + H2O + H+ → Inosine + Ammonium | cytosol | 3.5.4.4 | ERR1203948.contigs.RAST.CDS.2917 | -
PUNP5: Purine-Nucleoside Phosphorylase (Inosine) | Inosine + phosphate ⇌ Hypoxanthine + alpha-D-Ribose 1-phosphate | cytosol | 2.4.2.1, 2.4.2.15 | ERR1203948.contigs.RAST.CDS.2918 | -
PUNP6: Purine-Nucleoside Phosphorylase (Deoxyinosine) | Deoxyinosine + phosphate ⇌ 2-Deoxy-D-ribose 1-phosphate + Hypoxanthine | cytosol | 2.4.2.1, 2.4.2.4 | ERR1203948.contigs.RAST.CDS.2918 | -
PUNP2: Purine-Nucleoside Phosphorylase (Deoxyadenosine) | 2-deoxyadenosine + phosphate ⇌ 2-Deoxy-D-ribose 1-phosphate + Adenine | cytosol | 2.4.2.1 | ERR1203948.contigs.RAST.CDS.2918 | -
PUNP4: Purine-Nucleoside Phosphorylase (Deoxyguanosine) | Deoxyguanosine + phosphate ⇌ 2-Deoxy-D-ribose 1-phosphate + Guanine | cytosol | 2.4.2.1, 2.4.2.4 | ERR1203948.contigs.RAST.CDS.2918 | -
GUAD: Guanine Deaminase | Guanine + H2O + H+ → Ammonium + Xanthine | cytosol | 3.5.4.3 | ERR1203948.contigs.RAST.CDS.2351 | -
XPPT: xanthine phosphoribosyltransferase | 5-Phospho-alpha-D-ribose 1-diphosphate + Xanthine → Diphosphate + Xanthosine 5-phosphate | cytosol | 2.4.2.22, 2.4.2.8 | ERR1203948.contigs.RAST.CDS.1304 or ERR1203948.contigs.RAST.CDS.947 | -
PUNP3: Purine-Nucleoside Phosphorylase (Guanosine) | Guanosine + phosphate ⇌ Guanine + alpha-D-Ribose 1-phosphate | cytosol | 2.4.2.1, 2.4.2.15 | ERR1203948.contigs.RAST.CDS.2918 | -
ADNUC: adenosine hydrolase | Adenosine + H2O → Adenine + D-ribose | cytosol | 3.2.2.8 | ERR1203948.contigs.RAST.CDS.2863 | -

Genes: ERR1203948.contigs.RAST.CDS.877, ERR1203948.contigs.RAST.CDS.2917, ERR1203948.contigs.RAST.CDS.2863, ERR1203948.contigs.RAST.CDS.2351, ERR1203948.contigs.RAST.CDS.2918, ERR1203948.contigs.RAST.CDS.1304, ERR1203948.contigs.RAST.CDS.947